AGORA2 Shigella flexneri 2930 71: Fatty acid oxidation
Organism: Shigella flexneri 2930 71
10 reactions and 7 genes.

1. acetyl-CoA C-acyltransferase (butanoyl-CoA) (r) (ACACT2r), EC 2.3.1.16
   Acetyl-CoA + Butanoyl-CoA ⇌ 3-Oxohexanoyl-CoA + CoA  (cytosol)
   Genes: (SF293071_RS08740 or SF293071_RS03590) or (SF293071_RS08740 or SF293071_RS03590 or SF293071_RS06800)
   MetaNetX MNXR343

2. acetyl-CoA C-acyltransferase (hexanoyl-CoA) (r) (ACACT3r), EC 2.3.1.16
   Acetyl-CoA + Hexanoyl-CoA (n-C6:0CoA) ⇌ 3-Oxooctanoyl-CoA + CoA  (cytosol)
   Genes: SF293071_RS08740 or SF293071_RS03590
   MetaNetX MNXR344

3. acetyl-CoA C-acyltransferase (octanoyl-CoA) (r) (ACACT4r), EC 2.3.1.16
   Acetyl-CoA + Octanoyl-CoA (n-C8:0CoA) ⇌ 3-Oxodecanoyl-CoA + CoA  (cytosol)
   Genes: SF293071_RS03590 or SF293071_RS08740
   MetaNetX MNXR345

4. acetyl-CoA C-acyltransferase (decanoyl-CoA) (r) (ACACT5r), EC 2.3.1.16
   Acetyl-CoA + Decanoyl-CoA (n-C10:0CoA) ⇌ 3-Oxododecanoyl-CoA + CoA  (cytosol)
   Genes: SF293071_RS08740 or SF293071_RS03590
   MetaNetX MNXR346

5. acetyl-CoA C-acyltransferase (dodecanoyl-CoA) (r) (ACACT6r), EC 2.3.1.16
   Acetyl-CoA + Dodecanoyl-CoA (n-C12:0CoA) ⇌ 3-Oxotetradecanoyl-CoA + CoA  (cytosol)
   Genes: SF293071_RS08740 or SF293071_RS03590
   MetaNetX MNXR347

6. acetyl-CoA C-acyltransferase (tetradecanoyl-CoA) (r) (ACACT7r), EC 2.3.1.16
   Acetyl-CoA + Tetradecanoyl-CoA (n-C14:0CoA) ⇌ 3-oxopalmitoyl-CoA(4-) + CoA  (cytosol)
   Genes: SF293071_RS08740 or SF293071_RS03590
   MetaNetX MNXR348

7. Acetyl Coenzyme A Acp Transacylase (ACOATA), EC 2.3.1.38
   acyl carrier protein + Acetyl-CoA ⇌ Acetyl-ACP + CoA  (cytosol)
   Genes: SF293071_RS14570 and SF293071_RS14590
   MetaNetX MNXR35617

8. Butyrobetainyl-CoA conversion to crotonobetainyl-CoA (BBTCOAOX)
   gamma-butyrobetainyl-CoA + NAD+ ⇌ crotonobetainyl-CoA + H+ + NADH  (cytosol)

9. crotonobetainyl-CoA: carnitine CoA transferase (CRNCBCT), EC 2.8.3.21
   L-Carnitine + crotonobetainyl-CoA ⇌ L-Carnitinyl-CoA + crotonobetaine  (cytosol)
   Genes: SF293071_RS19590
   MetaNetX MNXR94174

10. Malonyl Coenzyme A-Acp Transacylase (MCOATA), EC 2.3.1.85
   acyl carrier protein + Malonyl-CoA ⇌ CoA + Malonyl-[acyl-carrier protein]  (cytosol)
   Genes: SF293071_RS14585
   MetaNetX MNXR35619

Genes: SF293071_RS08740, SF293071_RS03590, SF293071_RS06800, SF293071_RS14570, SF293071_RS14590, SF293071_RS19590, SF293071_RS14585